EMBL GEMs Lachnospira multipara ATCC 19207: Threonine and Lysine Metabolism
Organism: Lachnospira multipara ATCC 19207
11 reactions and 13 genes.
The model file names no subsystems; reactions are grouped by the subsystem or pathway that their identifiers have in BiGG, VMH, KEGG or MetaCyc, so a group may be only a fragment of its pathway.

1. Aspartate kinase, EC 2.7.2.4
   L-Aspartate + ATP <=> 4-Phospho-L-aspartate + ADP  (cytosol)
   Genes: WP_027432178.1

2. L-allo-threonine dehydrogenase, EC 1.1.1.381
   L-Allo-threonine + Nicotinamide adenine dinucleotide phosphate <=> L-2-Amino-3-oxobutanoate + H+ + Nicotinamide adenine dinucleotide phosphate - reduced  (cytosol)
   Genes: WP_027430807.1

3. Diaminopimelate epimerase, EC 5.1.1.7
   LL-2,6-Diaminoheptanedioate <=> Meso-2,6-Diaminoheptanedioate  (cytosol)
   Genes: WP_027431888.1

4. Diaminopimelate decarboxylase, EC 4.1.1.20
   Meso-2,6-Diaminoheptanedioate + H+ => CO2 + L-Lysine  (cytosol)
   Genes: WP_027430802.1 or WP_034246326.1

5. Lysine decarboxylase, EC 4.1.1.18
   H+ + L-Lysine => 1,5-Diaminopentane + CO2  (cytosol)
   Genes: WP_027432215.1 or WP_034245944.1

6. Homoserine dehydrogenase (NADPH), EC 1.1.1.3
   L-Homoserine + Nicotinamide adenine dinucleotide phosphate <=> L-Aspartate 4-semialdehyde + H+ + Nicotinamide adenine dinucleotide phosphate - reduced  (cytosol)
   Genes: WP_027432179.1

7. Dihydrodipicolinate synthase
   L-Aspartate 4-semialdehyde + Pyruvate => 2,3-Dihydrodipicolinate + H+ + 2 H2O  (cytosol)
   Genes: WP_027430247.1

8. Dihydrodipicolinate reductase (NADPH), EC 1.3.1.26
   2,3-Dihydrodipicolinate + H+ + Nicotinamide adenine dinucleotide phosphate - reduced => Nicotinamide adenine dinucleotide phosphate + 2,3,4,5-Tetrahydrodipicolinate  (cytosol)
   Genes: WP_027430248.1

9. Homoserine kinase, EC 2.7.1.39
   ATP + L-Homoserine => ADP + H+ + O-Phospho-L-homoserine  (cytosol)

10. Threonine synthase, EC 4.2.3.1
   H2O + O-Phospho-L-homoserine => Phosphate + L-Threonine  (cytosol)
   Genes: WP_027431186.1

11. Succinyldiaminopimelate transaminase, EC 2.6.1.17
   2-Oxoglutarate + N-Succinyl-LL-2,6-diaminoheptanedioate <=> L-Glutamate + N-Succinyl-2-L-amino-6-oxoheptanedioate  (cytosol)
   Genes: WP_027431170.1 or WP_027431619.1

Genes: WP_027432178.1, WP_027430807.1, WP_027430802.1, WP_034246326.1, WP_027431888.1, WP_027430248.1, WP_027430247.1, WP_027432179.1, WP_027432215.1, WP_034245944.1, WP_027431170.1, WP_027431619.1, WP_027431186.1